One subsystem of AGORA2 Escherichia coli DEC2E, a genome-scale metabolic model of Escherichia coli DEC2E, version 2.01: 9 reactions and 12 genes.

reaction | equation | compartment | EC | gene rule | PMID
Ferrochelatase, Cytosol | Fe2+ + Protoporphyrin → 2 H+ + Protoheme | cytosol | - | BD19_RS21400 | -
Heme O synthase | Farnesyl diphosphate + H2O + Protoheme → Heme O + Diphosphate | cytosol | 2.5.1.- | BD19_RS21635 | -
glutamate-1-semialdehyde aminotransferase | L-Glutamate 1-semialdehyde ⇌ 5-Amino-4-oxopentanoate | cytosol | 5.4.3.8 | BD19_RS22810 | -
Porphobilinogen Synthase | 2 5-Amino-4-oxopentanoate → 2 H2O + H+ + Porphobilinogen | cytosol | 4.2.1.24 | BD19_RS21905 or WP_000444012.1 | -
Hydroxymethylbilane Synthase | H2O + 4 Porphobilinogen → Hydroxymethylbilane + 4 Ammonium | cytosol | 2.5.1.61, 4.3.1.8 | BD19_RS03660 | -
Uroporphyrinogen-Iii Synthase | Hydroxymethylbilane → H2O + Uroporphyrinogen III | cytosol | 4.2.1.75 | (WP_000026055.1 or BD19_RS03665) or (BD19_RS21990 or WP_000126704.1) | -
Uroporphyrinogen Decarboxylase (Uroporphyrinogen Iii) | 4 H+ + Uroporphyrinogen III → 4 CO2 + Coproporphyrinogen III | cytosol | 4.1.1.37 | BD19_RS02530 | -
Coproporphyrinogen Oxidase (O2 Required) | Coproporphyrinogen III + 2 H+ + O2 → 2 CO2 + 2 H2O + Protoporphyrinogen IX | cytosol | 1.3.3.3 | BD19_RS11055 | -
uroporphyrinogen decarboxylase (uroporphyrinogen I) | UroporphyrinogenI + 4 H+ → 4 CO2 + Coproporphyrinogen I | cytosol | 4.1.1.37 | BD19_RS02530 | -

Genes: BD19_RS11055, BD19_RS21400, BD19_RS22810, BD19_RS21635, BD19_RS03660, BD19_RS21905, WP_000444012.1, WP_000026055.1, BD19_RS03665, BD19_RS21990, WP_000126704.1, BD19_RS02530

Subsystem: Heme synthesis